# Cardiolipin Biosynthesis CL(11:0/12:0/17:0/18:0) (SMP0183112, PW184804)

Organism: Homo sapiens
Category: Metabolite Pathway / Metabolic

## Summary
Cardiolipin (CL) is an important component of the inner mitochondrial membrane where it constitutes about 20% of the total lipid composition. It is essential for the optimal function of numerous enzymes that are involved in mitochondrial energy metabolism (Wikipedia). Cardiolipin biosynthesis occurs mainly in the mitochondria, but there also exists an alternative synthesis route for CDP-diacylglycerol that takes place in the endoplasmic reticulum. This second route may supplement this pathway. All membrane-localized enzymes are coloured dark green in the image. First, dihydroxyacetone phosphate (or glycerone phosphate) from glycolysis is used by the cytosolic enzyme glycerol-3-phosphate dehydrogenase [NAD(+)] to synthesize sn-glycerol 3-phosphate. Second, the mitochondrial outer membrane enzyme glycerol-3-phosphate acyltransferase esterifies an acyl-group to the sn-1 position of sn-glycerol 3-phosphate to form 1-acyl-sn-glycerol 3-phosphate (lysophosphatidic acid or LPA). Third, the enzyme 1-acyl-sn-glycerol-3-phosphate acyltransferase converts LPA into phosphatidic acid (PA or 1,2-diacyl-sn-glycerol 3-phosphate) by esterifying an acyl-group to the sn-2 position of the glycerol backbone. PA is then transferred to the inner mitochondrial membrane to continue cardiolipin synthesis. Fourth, magnesium-dependent phosphatidate cytidylyltransferase catalyzes the conversion of PA into CDP-diacylglycerol. Fifth, CDP-diacylglycerol--glycerol-3-phosphate 3-phosphatidyltransferase synthesizes phosphatidylglycerophosphate (PGP). Sixth, phosphatidylglycerophosphatase and protein-tyrosine phosphatase dephosphorylates PGP to form phosphatidylglycerol (PG). Last, cardiolipin synthase catalyzes the synthesis of cardiolipin by transferring a phosphatidyl group from a second CDP-diacylglycerol to PG. It requires a divalent metal cation cofactor.

## References
PMID 16678169, PMID 21173190, PMID 22409430, PMID 18238778, PMID 16460752, PMID 24549054, PMID 7772607, PMID 14702039, PMID 17974005